AGORA 1.03 Bifidobacterium animalis lactis V9: Alanine and aspartate metabolism
Organism: Bifidobacterium animalis lactis V9
6 reactions and 12 genes.

1. Alanine Racemase, EC 5.1.1.1
   L-alanine <-> D-alanine  (cytosol)
   Genes: 573236.5.peg.602

2. D-alanine--D-alanine ligase (EC 6.3.2.4)
   2 D-alanine + ATP -> ADP + D-Alanyl-D-alanine + proton + hydrogenphosphate  (cytosol)
   Genes: 573236.5.peg.258

3. argininosuccinate synthase, reversible
   L-aspartate(1-) + ATP + L-citrulline <-> AMP + N(omega)-(L-Arginino)succinate + proton + Diphosphate  (cytosol)
   Genes: 573236.5.peg.742

4. Argininosuccinate Lyase, EC 4.3.2.1
   N(omega)-(L-Arginino)succinate <-> L-argininium(1+) + Fumarate  (cytosol)
   Genes: 573236.5.peg.661 or 573236.5.peg.743

5. L-aspartase, EC 4.3.1.1
   L-aspartate(1-) -> Fumarate + Ammonium  (cytosol)
   Genes: 573236.5.peg.1044 or (573236.5.peg.219 and 573236.5.peg.220)

6. Aspartate Transaminase, EC 2.6.1.1
   2-Oxoglutarate + L-aspartate(1-) <-> L-glutamate(1-) + Oxaloacetate  (cytosol)
   Genes: 573236.5.peg.1287 or 573236.5.peg.266 or 573236.5.peg.319 or 573236.5.peg.959

Genes: 573236.5.peg.258, 573236.5.peg.602, 573236.5.peg.661, 573236.5.peg.743, 573236.5.peg.742, 573236.5.peg.1044, 573236.5.peg.219, 573236.5.peg.220, 573236.5.peg.1287, 573236.5.peg.266, 573236.5.peg.319, 573236.5.peg.959